Selenoamino acid metabolism in an organism or community that the file does not name
Subsystem of SRR9206339.asm1 (Gibbons-Lab/2021_microbiome_course_data), a genome-scale metabolic model of an organism or community that the file does not name. It holds 4 reactions and 3 genes.
The model file names no subsystems; reactions are grouped by the subsystem or pathway that their identifiers have in BiGG, VMH, KEGG or MetaCyc, so a group may be only a fragment of its pathway.

1. Se-Adenosylselenohomocysteine hydrolase, EC 3.3.1.1
   H2O + Se-Adenosylselenohomocysteine => Adenosine + Selenohomocysteine  (cytosol)
   Genes: k141_75_76

2. Se-Adenosylselenohomocysteine hydrolase, EC 3.3.1.1
   H2O + Se-Adenosylselenohomocysteine <=> Adenosine + Selenohomocysteine  (cytosol)
   Genes: k141_75_76

3. O3-Acetyl-L-serine acetate-lyase (adding hydrogen sulfide), cytosol, EC 2.5.1.47
   O-Acetyl-L-serine + Selenide => Acetate + Selenocysteine  (cytosol)
   Genes: k141_2_90

4. Selenocysteine lyase (nadph)
   NADPH + Selenocysteine => L-Alanine + NADP+ + Selenide  (cytosol)
   Genes: k141_33_8